Pathway: Valine, leucine and isoleucine degradation - Chlamydia trachomatis E/SotonE8
KEGG pathway ctrs00280
Organism: Chlamydia trachomatis E/SotonE8 (Prokaryotes > Bacteria > Chlamydiota > Chlamydia)
Derived from the reference map by orthology, which does not show that the pathway is active here.
Class: Metabolism > Amino acid metabolism

[Reactions]
- 4-Methyl-2-oxopentanoate + Thiamin diphosphate => 3-Methyl-1-hydroxybutyl-ThPP. 4-Methyl-2-oxopentanoate + Thiamin diphosphate <=> 3-Methyl-1-hydroxybutyl-ThPP + CO2 (R07601, EC 1.2.4.4). Catalysed by 2-oxoisovalerate dehydrogenase E1 component: SOTONE8_00362.
- 3-Methyl-1-hydroxybutyl-ThPP + Enzyme N6-(lipoyl)lysine <=> [Dihydrolipoyllysine-residue (2-methylpropanoyl)transferase] S-(3-methylbutanoyl)dihydrolipoyllysine + Thiamin diphosphate (R07602, EC 1.2.4.4). Catalysed by 2-oxoisovalerate dehydrogenase E1 component: SOTONE8_00362.
- Enzyme N6-(dihydrolipoyl)lysine => Enzyme N6-(lipoyl)lysine. Enzyme N6-(dihydrolipoyl)lysine + NAD+ <=> Enzyme N6-(lipoyl)lysine + NADH + H+ (R07618, EC 1.8.1.4). Catalysed by dihydrolipoyl dehydrogenase: SOTONE8_00595.
- L-Leucine <=> 4-Methyl-2-oxopentanoate. L-Leucine + H2O + NAD+ <=> 4-Methyl-2-oxopentanoate + Ammonia + NADH + H+ (R01088, EC 1.4.1.9). Catalysed by leucine dehydrogenase: SOTONE8_00832.
- 3-Methyl-2-oxobutanoic acid + Thiamin diphosphate => 2-Methyl-1-hydroxypropyl-ThPP. 3-Methyl-2-oxobutanoic acid + Thiamin diphosphate <=> 2-Methyl-1-hydroxypropyl-ThPP + CO2 (R07599, EC 1.2.4.4). Catalysed by 2-oxoisovalerate dehydrogenase E1 component: SOTONE8_00362.
- 2-Methyl-1-hydroxypropyl-ThPP + Enzyme N6-(lipoyl)lysine <=> [Dihydrolipoyllysine-residue (2-methylpropanoyl)transferase] S-(2-methylpropanoyl)dihydrolipoyllysine + Thiamin diphosphate (R07600, EC 1.2.4.4). Catalysed by 2-oxoisovalerate dehydrogenase E1 component: SOTONE8_00362.
- (S)-3-Methyl-2-oxopentanoic acid + Thiamin diphosphate => 2-Methyl-1-hydroxybutyl-ThPP. (S)-3-Methyl-2-oxopentanoic acid + Thiamin diphosphate <=> 2-Methyl-1-hydroxybutyl-ThPP + CO2 (R07603, EC 1.2.4.4). Catalysed by 2-oxoisovalerate dehydrogenase E1 component: SOTONE8_00362.
- Enzyme N6-(lipoyl)lysine + 2-Methyl-1-hydroxybutyl-ThPP => [Dihydrolipoyllysine-residue (2-methylpropanoyl)transferase] S-(2-methylbutanoyl)dihydrolipoyllysine + Thiamin diphosphate. 2-Methyl-1-hydroxybutyl-ThPP + Enzyme N6-(lipoyl)lysine <=> [Dihydrolipoyllysine-residue (2-methylpropanoyl)transferase] S-(2-methylbutanoyl)dihydrolipoyllysine + Thiamin diphosphate (R07604, EC 1.2.4.4). Catalysed by 2-oxoisovalerate dehydrogenase E1 component: SOTONE8_00362.
- L-Valine <=> 3-Methyl-2-oxobutanoic acid. L-Valine + H2O + NAD+ <=> 3-Methyl-2-oxobutanoic acid + Ammonia + NADH + H+ (R01434, EC 1.4.1.9). Catalysed by leucine dehydrogenase: SOTONE8_00832.
